fatty acid synthesis in an organism or community that the file does not name
Subsystem of Model Exported from COBRA Toolbox (emilpaulitz/PCM), a genome-scale metabolic model of an organism or community that the file does not name. It holds 66 reactions and 22 genes.

1. A-CoA carboxylase, EC 6.4.1.2
   Adenosine 5-triphosphate + [FA0705] CoA 2:0 [Acetyl coenzyme A] + Bicarbonate + 0.659819 prot_G00582 + 0.20933 prot_G01444 + 0.449197 prot_G01496 + 0.513437 prot_P56765 => Adenosine 5-diphosphate + Orthophosphate + H+, proton + [FA0705] CoA 3:1;O2 [Malonyl-Coenzyme A]  (chloroplast)
   Genes: ATTanz_1_2G37230 and ATTanz_1_5G23220 and ATTanz_1_5G36520 and AtCg00500

2. enoyl-(acyl carrier protein) reductase, EC 1.3.1.9
   [FA0706] 4:1(2E)-acp [But-2-enoyl-(acyl-carrier-protein)] + NADH + H+, proton + 0.104061 prot_G00587 => [FA0706] 4:0-acp [Butyryl-(acyl-carrier-protein)] + NAD+  (chloroplast)
   Genes: ATTanz_1_2G14030

3. ketoacyl-(ACP) synthase I, EC 2.3.1.41
   [FA0706] 4:0-acp [Butyryl-(acyl-carrier-protein)] + H+, proton + Malonyl-acyl-carrier-protein + 0.021103 prot_G01417 => holo-[acyl-carrier-protein] + CO2, carbon dioxide + [FA0706] 6:1;O-acp [3-Oxohexanoyl-(acyl-carrier-protein)]  (chloroplast)
   Genes: ATTanz_1_5G46320

4. malonyl-CoA:[acyl-carrier-protein] S-malonyltransferase, EC 2.3.1.39, 2.3.1.85, 2.3.1.86, 2.3.1.-
   [FA0705] CoA 3:1;O2 [Malonyl-Coenzyme A] + holo-[acyl-carrier-protein] + 0.00561551 prot_G00576 => Malonyl-acyl-carrier-protein + CoA  (chloroplast)
   Genes: ATTanz_1_2G29620

5. ketoacyl-(ACP) synthase III, EC 2.3.1.180
   [FA0705] CoA 2:0 [Acetyl coenzyme A] + H+, proton + Malonyl-acyl-carrier-protein + 0.352272 prot_G00219 => [FA0706] 4:0-acp [Acetoacetyl-(acyl-carrier-protein)] + CO2, carbon dioxide + CoA  (chloroplast)
   Genes: ATTanz_1_1G54850

6. 3-oxoacyl-(acyl-carrier-protein) reductase, EC 1.1.1.100
   [FA0706] 4:0-acp [Acetoacetyl-(acyl-carrier-protein)] + NADPH + H+, proton + 0.0223866 prot_G00074 => NADP+ + [FA0706] 4:0;3OH-acp [(3R)-3-Hydroxybutanoyl-(acyl-carrier-protein)]  (chloroplast)
   Genes: ATTanz_1_1G32490

7. 3-hydroxyacyl-(acyl-carrier-protein) dehydratase, EC 4.2.1.59
   [FA0706] 4:0;3OH-acp [(3R)-3-Hydroxybutanoyl-(acyl-carrier-protein)] + 0.923452 prot_G00454 => [FA0706] 4:1(2E)-acp [But-2-enoyl-(acyl-carrier-protein)] + H2O, water  (chloroplast)
   Genes: ATTanz_1_2G22240

8. acyl-ACP Thioesterase, EC 3.1.2.14
   H2O, water + [FA0706] 16:0-acp [Hexadecanoyl-[acyl-carrier-protein]] + 1.74689 prot_G00037 => H+, proton + holo-[acyl-carrier-protein] + [FA0101] FA 16:0  (chloroplast)
   Genes: ATTanz_1_1G17350

9. enoyl-(acyl carrier protein) reductase, EC 1.3.1.9
   NADH + H+, proton + 0.104061 prot_G00587 + [FA0706] 6:1(2E)-acp [trans-Hex-2-enoyl-(acyl-carrier-protein)] => [FA0706] 6:0-acp [Hexanoyl-(acyl-carrier-protein)] + NAD+  (chloroplast)
   Genes: ATTanz_1_2G14030

10. ketoacyl-(ACP) synthase I, EC 2.3.1.41
   H+, proton + Malonyl-acyl-carrier-protein + [FA0706] 6:0-acp [Hexanoyl-(acyl-carrier-protein)] + 0.021103 prot_G01417 => holo-[acyl-carrier-protein] + CO2, carbon dioxide + [FA0706] 8:1;O-acp [3-Oxooctanoyl-(acyl-carrier-protein)]  (chloroplast)
   Genes: ATTanz_1_5G46320

11. dodecanoyl-[acyl-carrier-protein] hydrolase (reversible), EC 3.1.2.21
   H+, proton + holo-[acyl-carrier-protein] + Dodecanoic acid + 146.683 prot_Q42561 => H2O, water + [FA0706] 12:0-acp [Lauroyl-(acyl-carrier-protein)]  (chloroplast)
   Genes: At3g25110

12. acyl-ACP Thioesterase, EC 3.1.2.14
   H2O, water + [FA0706] 16:0-acp [Hexadecanoyl-[acyl-carrier-protein]] + 1.56456 prot_G00820 => H+, proton + holo-[acyl-carrier-protein] + [FA0101] FA 16:0  (chloroplast)
   Genes: ATTanz_1_3G34150

13. enoyl-(acyl carrier protein) reductase, EC 1.3.1.9
   NADH + H+, proton + 0.104061 prot_G00587 + [FA0706] 8:1(2E)-acp [trans-Oct-2-enoyl-(acyl-carrier-protein)] => [FA0706] 8:0-acp [Octanoyl-(acyl-carrier-protein)] + NAD+  (chloroplast)
   Genes: ATTanz_1_2G14030

14. ketoacyl-(ACP) synthase I, EC 2.3.1.41
   H+, proton + Malonyl-acyl-carrier-protein + [FA0706] 8:0-acp [Octanoyl-(acyl-carrier-protein)] + 0.021103 prot_G01417 => holo-[acyl-carrier-protein] + CO2, carbon dioxide + [FA0706] 10:1;O-acp [3-Oxodecanoyl-(acyl-carrier-protein)]  (chloroplast)
   Genes: ATTanz_1_5G46320

15. dodecanoyl-[acyl-carrier-protein] hydrolase (reversible), EC 3.1.2.21
   H+, proton + holo-[acyl-carrier-protein] + Dodecanoic acid + 3.57146 prot_Q9SV64 => H2O, water + [FA0706] 12:0-acp [Lauroyl-(acyl-carrier-protein)]  (chloroplast)
   Genes: At4g13050

16. acyl-ACP Thioesterase, EC 3.1.2.14
   H2O, water + [FA0706] 18:0-acp [Stearoyl-(acyl-carrier-protein)] + 1.74689 prot_G00037 => H+, proton + holo-[acyl-carrier-protein] + [FA0101] FA 18:0  (chloroplast)
   Genes: ATTanz_1_1G17350

17. enoyl-(acyl carrier protein) reductase, EC 1.3.1.9
   NADH + H+, proton + [FA0706] 10:1(2E)-acp [10:1(2E)-acp [trans-Dec-2-enoyl-(acyl-carrier-protein)]] + 0.104061 prot_G00587 => [FA0706] 10:0-acp [Decanoyl-(acyl-carrier-protein)] + NAD+  (chloroplast)
   Genes: ATTanz_1_2G14030

18. ketoacyl-(ACP) synthase I, EC 2.3.1.41
   H+, proton + Malonyl-acyl-carrier-protein + [FA0706] 10:0-acp [Decanoyl-(acyl-carrier-protein)] + 0.021103 prot_G01417 => holo-[acyl-carrier-protein] + CO2, carbon dioxide + [FA0706] 12:1;O-acp [3-Oxododecanoyl-(acyl-carrier-protein)]  (chloroplast)
   Genes: ATTanz_1_5G46320

19. octanoyl-[acyl-carrier protein] hydrolase (reversible), EC 3.1.2.21
   holo-[acyl-carrier-protein] + Octanoic acid + 0.447034 prot_standard => H2O, water + [FA0706] 8:0-acp [Octanoyl-(acyl-carrier-protein)]  (chloroplast)

20. acyl-ACP Thioesterase, EC 3.1.2.14
   H2O, water + [FA0706] 18:0-acp [Stearoyl-(acyl-carrier-protein)] + 1.56456 prot_G00820 => H+, proton + holo-[acyl-carrier-protein] + [FA0101] FA 18:0  (chloroplast)
   Genes: ATTanz_1_3G34150

21. enoyl-(acyl carrier protein) reductase, EC 1.3.1.9
   NADH + H+, proton + 0.104061 prot_G00587 + [FA0706] 12:1(2E)-acp [trans-Dodec-2-enoyl-(acyl-carrier-protein)] => [FA0706] 12:0-acp [Lauroyl-(acyl-carrier-protein)] + NAD+  (chloroplast)
   Genes: ATTanz_1_2G14030

22. ketoacyl-(ACP) synthase I, EC 2.3.1.41
   H+, proton + Malonyl-acyl-carrier-protein + [FA0706] 12:0-acp [Lauroyl-(acyl-carrier-protein)] + 0.021103 prot_G01417 => holo-[acyl-carrier-protein] + CO2, carbon dioxide + [FA0706] 14:1;O-acp [3-Oxotetradecanoyl-(acyl-carrier-protein)]  (chloroplast)
   Genes: ATTanz_1_5G46320

23. decanoyl-[acyl-carrier protein] hydrolase (reversible), EC 3.1.2.21
   H+, proton + holo-[acyl-carrier-protein] + Decanoic acid + 0.447034 prot_standard => H2O, water + [FA0706] 10:0-acp [Decanoyl-(acyl-carrier-protein)]  (chloroplast)

24. acyl-ACP Thioesterase, EC 3.1.2.14
   H2O, water + [FA0706] 18:1(9Z)-acp [Oleoyl-(acyl-carrier-protein)] + 1.74689 prot_G00037 => H+, proton + holo-[acyl-carrier-protein] + [FA0101] FA 18:1(9Z)  (chloroplast)
   Genes: ATTanz_1_1G17350

25. enoyl-(acyl carrier protein) reductase, EC 1.3.1.9
   NADH + H+, proton + 0.104061 prot_G00587 + [FA0706] 14:1(2E)-acp [trans-Tetradec-2-enoyl-(acyl-carrier-protein)] => [FA0706] 14:0-acp [Tetradecanoyl-(acyl-carrier-protein)] + NAD+  (chloroplast)
   Genes: ATTanz_1_2G14030

26. ketoacyl-(ACP) synthase I, EC 2.3.1.41
   H+, proton + Malonyl-acyl-carrier-protein + [FA0706] 14:0-acp [Tetradecanoyl-(acyl-carrier-protein)] + 0.021103 prot_G01417 => holo-[acyl-carrier-protein] + CO2, carbon dioxide + [FA0706] 16:1;O-acp [3-Oxohexadecanoyl-(acyl-carrier-protein)]  (chloroplast)
   Genes: ATTanz_1_5G46320

27. 3-oxoacyl-(acyl-carrier-protein) reductase, EC 1.1.1.100
   NADPH + H+, proton + [FA0706] 16:1;O-acp [3-Oxohexadecanoyl-(acyl-carrier-protein)] + 0.0223866 prot_G00074 => NADP+ + [FA0706] 16:0;O-acp [(3R)-3-Hydroxypalmitoyl-(acyl-carrier-protein)]  (chloroplast)
   Genes: ATTanz_1_1G32490

28. 3-hydroxyacyl-(acyl-carrier-protein) dehydratase, EC 4.2.1.59
   [FA0706] 16:0;O-acp [(3R)-3-Hydroxypalmitoyl-(acyl-carrier-protein)] + 0.923452 prot_G00454 => H2O, water + [FA0706] 16:1(2E)-acp [trans-Hexadec-2-enoyl-(acyl-carrier-protein)]  (chloroplast)
   Genes: ATTanz_1_2G22240

29. acyl-ACP Thioesterase, EC 3.1.2.14
   H2O, water + [FA0706] 18:1(9Z)-acp [Oleoyl-(acyl-carrier-protein)] + 1.56456 prot_G00820 => H+, proton + holo-[acyl-carrier-protein] + [FA0101] FA 18:1(9Z)  (chloroplast)
   Genes: ATTanz_1_3G34150

30. enoyl-(acyl carrier protein) reductase, EC 1.3.1.9
   NADH + H+, proton + 0.104061 prot_G00587 + [FA0706] 16:1(2E)-acp [trans-Hexadec-2-enoyl-(acyl-carrier-protein)] => [FA0706] 16:0-acp [Hexadecanoyl-[acyl-carrier-protein]] + NAD+  (chloroplast)
   Genes: ATTanz_1_2G14030

31. ketoacyl-(ACP) synthase II, EC 2.3.1.179
   H+, proton + Malonyl-acyl-carrier-protein + [FA0706] 16:0-acp [Hexadecanoyl-[acyl-carrier-protein]] + 0.447034 prot_standard => holo-[acyl-carrier-protein] + CO2, carbon dioxide + [FA0706] 18:1;O-acp [3-Oxostearoyl-(acyl-carrier-protein)]  (chloroplast)

32. 3-oxoacyl-(acyl-carrier-protein) reductase, EC 1.1.1.100
   NADPH + H+, proton + [FA0706] 18:1;O-acp [3-Oxostearoyl-(acyl-carrier-protein)] + 0.0223866 prot_G00074 => NADP+ + [FA0706] 18:0;O-acp [(R)-3-Hydroxyoctadecanoyl-(acyl-carrier-protein)]  (chloroplast)
   Genes: ATTanz_1_1G32490

33. 3-hydroxyacyl-(acyl-carrier-protein) dehydratase, EC 4.2.1.59
   [FA0706] 18:0;O-acp [(R)-3-Hydroxyoctadecanoyl-(acyl-carrier-protein)] + 0.923452 prot_G00454 => H2O, water + [FA0706] 18:1(2E)-acp [trans-Octadec-2-enoyl-(acyl-carrier-protein)]  (chloroplast)
   Genes: ATTanz_1_2G22240

34. dodecanoyl-[acyl-carrier-protein] hydrolase, EC 3.1.2.21
   H2O, water + [FA0706] 12:0-acp [Lauroyl-(acyl-carrier-protein)] + 0.00288514 prot_Q42561 => H+, proton + holo-[acyl-carrier-protein] + Dodecanoic acid  (chloroplast)
   Genes: At3g25110

35. enoyl-(acyl carrier protein) reductase, EC 1.3.1.9
   NADH + H+, proton + 0.104061 prot_G00587 + [FA0706] 18:1(2E)-acp [trans-Octadec-2-enoyl-(acyl-carrier-protein)] => [FA0706] 18:0-acp [Stearoyl-(acyl-carrier-protein)] + NAD+  (chloroplast)
   Genes: ATTanz_1_2G14030

36. stearoyl-(acyl-carrier-protein) 9-desaturase, EC 1.14.19.2
   O2, oxygen + 2 H+, proton + 2 Reduced ferredoxin + [FA0706] 18:0-acp [Stearoyl-(acyl-carrier-protein)] + 12.6023 prot_G00334 => 2 H2O, water + 2 Oxidized ferredoxin + [FA0706] 18:1(9Z)-acp [Oleoyl-(acyl-carrier-protein)]  (chloroplast)
   Genes: ATTanz_1_1G42120

37. dodecanoyl-[acyl-carrier-protein] hydrolase, EC 3.1.2.21
   H2O, water + [FA0706] 12:0-acp [Lauroyl-(acyl-carrier-protein)] + 0.00298494 prot_Q9SV64 => H+, proton + holo-[acyl-carrier-protein] + Dodecanoic acid  (chloroplast)
   Genes: At4g13050

38. 3-oxoacyl-(acyl-carrier-protein) reductase, EC 1.1.1.100
   NADPH + H+, proton + [FA0706] 6:1;O-acp [3-Oxohexanoyl-(acyl-carrier-protein)] + 0.0223866 prot_G00074 => NADP+ + [FA0706] 6:0;O-acp [(R)-3-Hydroxyhexanoyl-(acyl-carrier-protein)]  (chloroplast)
   Genes: ATTanz_1_1G32490

39. 3-hydroxyacyl-(acyl-carrier-protein) dehydratase, EC 4.2.1.59
   [FA0706] 6:0;O-acp [(R)-3-Hydroxyhexanoyl-(acyl-carrier-protein)] + 0.923452 prot_G00454 => H2O, water + [FA0706] 6:1(2E)-acp [trans-Hex-2-enoyl-(acyl-carrier-protein)]  (chloroplast)
   Genes: ATTanz_1_2G22240

40. octanoyl-[acyl-carrier protein] hydrolase, EC 3.1.2.21
   H2O, water + [FA0706] 8:0-acp [Octanoyl-(acyl-carrier-protein)] + 0.447034 prot_standard => holo-[acyl-carrier-protein] + Octanoic acid  (chloroplast)

41. decanoyl-[acyl-carrier protein] hydrolase, EC 3.1.2.21
   H2O, water + [FA0706] 10:0-acp [Decanoyl-(acyl-carrier-protein)] + 0.447034 prot_standard => H+, proton + holo-[acyl-carrier-protein] + Decanoic acid  (chloroplast)

42. 3-oxoacyl-(acyl-carrier-protein) reductase, EC 1.1.1.100
   NADPH + H+, proton + [FA0706] 8:1;O-acp [3-Oxooctanoyl-(acyl-carrier-protein)] + 0.0223866 prot_G00074 => NADP+ + [FA0706] 8:1;O-acp [(3R)-3-Hydroxyoctanoyl-(acyl-carrier-protein)]  (chloroplast)
   Genes: ATTanz_1_1G32490

43. 3-hydroxyacyl-(acyl-carrier-protein) dehydratase, EC 4.2.1.59
   [FA0706] 8:1;O-acp [(3R)-3-Hydroxyoctanoyl-(acyl-carrier-protein)] + 0.923452 prot_G00454 => H2O, water + [FA0706] 8:1(2E)-acp [trans-Oct-2-enoyl-(acyl-carrier-protein)]  (chloroplast)
   Genes: ATTanz_1_2G22240

44. tetradecanoyl-[acyl-carrier protein] hydrolase, EC 3.1.2.14
   H2O, water + [FA0706] 14:0-acp [Tetradecanoyl-(acyl-carrier-protein)] + 1.8649 prot_Q42561 => holo-[acyl-carrier-protein] + Tetradecanoic acid  (chloroplast)
   Genes: At3g25110
   Note: Imported from aragem model, gpr from Uniprot

45. tetradecanoyl-[acyl-carrier protein] hydrolase, EC 3.1.2.14
   H2O, water + [FA0706] 14:0-acp [Tetradecanoyl-(acyl-carrier-protein)] + 1.92941 prot_Q9SV64 => holo-[acyl-carrier-protein] + Tetradecanoic acid  (chloroplast)
   Genes: At4g13050
   Note: Imported from aragem model, gpr from Uniprot

46. 3-hydroxyacyl-(acyl-carrier-protein) dehydratase, EC 4.2.1.59
   [FA0706] 8:1;O-acp [(3R)-3-Hydroxyoctanoyl-(acyl-carrier-protein)] + 0.918124 prot_G01291 => H2O, water + [FA0706] 8:1(2E)-acp [trans-Oct-2-enoyl-(acyl-carrier-protein)]  (chloroplast)
   Genes: ATTanz_1_5G18350

47. 3-oxoacyl-(acyl-carrier-protein) reductase, EC 1.1.1.100
   NADPH + H+, proton + [FA0706] 10:1;O-acp [3-Oxodecanoyl-(acyl-carrier-protein)] + 0.0223866 prot_G00074 => NADP+ + [FA0706] 10:0;O-acp [(R)-3-Hydroxydecanoyl-(acyl-carrier-protein)]  (chloroplast)
   Genes: ATTanz_1_1G32490

48. 3-hydroxyacyl-(acyl-carrier-protein) dehydratase, EC 4.2.1.59
   [FA0706] 10:0;O-acp [(R)-3-Hydroxydecanoyl-(acyl-carrier-protein)] + 0.923452 prot_G00454 => H2O, water + [FA0706] 10:1(2E)-acp [10:1(2E)-acp [trans-Dec-2-enoyl-(acyl-carrier-protein)]]  (chloroplast)
   Genes: ATTanz_1_2G22240

49. 3-hydroxyacyl-(acyl-carrier-protein) dehydratase, EC 4.2.1.59
   [FA0706] 10:0;O-acp [(R)-3-Hydroxydecanoyl-(acyl-carrier-protein)] + 0.918124 prot_G01291 => H2O, water + [FA0706] 10:1(2E)-acp [10:1(2E)-acp [trans-Dec-2-enoyl-(acyl-carrier-protein)]]  (chloroplast)
   Genes: ATTanz_1_5G18350

50. 3-oxoacyl-(acyl-carrier-protein) reductase, EC 1.1.1.100
   NADPH + H+, proton + [FA0706] 12:1;O-acp [3-Oxododecanoyl-(acyl-carrier-protein)] + 0.0223866 prot_G00074 => NADP+ + [FA0706] 12:0;O-acp [(R)-3-Hydroxydodecanoyl-(acyl-carrier-protein)]  (chloroplast)
   Genes: ATTanz_1_1G32490

51. 3-hydroxyacyl-(acyl-carrier-protein) dehydratase, EC 4.2.1.59
   [FA0706] 12:0;O-acp [(R)-3-Hydroxydodecanoyl-(acyl-carrier-protein)] + 0.923452 prot_G00454 => H2O, water + [FA0706] 12:1(2E)-acp [trans-Dodec-2-enoyl-(acyl-carrier-protein)]  (chloroplast)
   Genes: ATTanz_1_2G22240

52. 3-hydroxyacyl-(acyl-carrier-protein) dehydratase, EC 4.2.1.59
   [FA0706] 12:0;O-acp [(R)-3-Hydroxydodecanoyl-(acyl-carrier-protein)] + 0.918124 prot_G01291 => H2O, water + [FA0706] 12:1(2E)-acp [trans-Dodec-2-enoyl-(acyl-carrier-protein)]  (chloroplast)
   Genes: ATTanz_1_5G18350

53. 3-oxoacyl-(acyl-carrier-protein) reductase, EC 1.1.1.100
   NADPH + H+, proton + [FA0706] 14:1;O-acp [3-Oxotetradecanoyl-(acyl-carrier-protein)] + 0.0223866 prot_G00074 => NADP+ + [FA0706] 14:0;O-acp [(3R)-3-Hydroxytetradecanoyl-(acyl-carrier-protein)]  (chloroplast)
   Genes: ATTanz_1_1G32490

54. 3-hydroxyacyl-(acyl-carrier-protein) dehydratase, EC 4.2.1.59
   [FA0706] 14:0;O-acp [(3R)-3-Hydroxytetradecanoyl-(acyl-carrier-protein)] + 0.923452 prot_G00454 => H2O, water + [FA0706] 14:1(2E)-acp [trans-Tetradec-2-enoyl-(acyl-carrier-protein)]  (chloroplast)
   Genes: ATTanz_1_2G22240

55. 3-hydroxyacyl-(acyl-carrier-protein) dehydratase, EC 4.2.1.59
   [FA0706] 14:0;O-acp [(3R)-3-Hydroxytetradecanoyl-(acyl-carrier-protein)] + 0.918124 prot_G01291 => H2O, water + [FA0706] 14:1(2E)-acp [trans-Tetradec-2-enoyl-(acyl-carrier-protein)]  (chloroplast)
   Genes: ATTanz_1_5G18350

56. stearoyl-(acyl-carrier-protein) 9-desaturase, EC 1.14.19.2
   O2, oxygen + 2 H+, proton + 2 Reduced ferredoxin + [FA0706] 18:0-acp [Stearoyl-(acyl-carrier-protein)] + 13.0661 prot_G00617 => 2 H2O, water + 2 Oxidized ferredoxin + [FA0706] 18:1(9Z)-acp [Oleoyl-(acyl-carrier-protein)]  (chloroplast)
   Genes: ATTanz_1_2G42950

57. stearoyl-(acyl-carrier-protein) 9-desaturase, EC 1.14.19.2
   O2, oxygen + 2 H+, proton + 2 Reduced ferredoxin + [FA0706] 18:0-acp [Stearoyl-(acyl-carrier-protein)] + 13.5465 prot_G00923 => 2 H2O, water + 2 Oxidized ferredoxin + [FA0706] 18:1(9Z)-acp [Oleoyl-(acyl-carrier-protein)]  (chloroplast)
   Genes: ATTanz_1_3G11680

58. stearoyl-(acyl-carrier-protein) 9-desaturase, EC 1.14.19.2
   O2, oxygen + 2 H+, proton + 2 Reduced ferredoxin + [FA0706] 18:0-acp [Stearoyl-(acyl-carrier-protein)] + 12.9675 prot_G00653 => 2 H2O, water + 2 Oxidized ferredoxin + [FA0706] 18:1(9Z)-acp [Oleoyl-(acyl-carrier-protein)]  (chloroplast)
   Genes: ATTanz_1_3G11700

59. stearoyl-(acyl-carrier-protein) 9-desaturase, EC 1.14.19.2
   O2, oxygen + 2 H+, proton + 2 Reduced ferredoxin + [FA0706] 18:0-acp [Stearoyl-(acyl-carrier-protein)] + 13.1406 prot_G01488 => 2 H2O, water + 2 Oxidized ferredoxin + [FA0706] 18:1(9Z)-acp [Oleoyl-(acyl-carrier-protein)]  (chloroplast)
   Genes: ATTanz_1_5G23890

60. stearoyl-(acyl-carrier-protein) 9-desaturase, EC 1.14.19.2
   O2, oxygen + 2 H+, proton + 2 Reduced ferredoxin + [FA0706] 18:0-acp [Stearoyl-(acyl-carrier-protein)] + 12.9512 prot_G01454 => 2 H2O, water + 2 Oxidized ferredoxin + [FA0706] 18:1(9Z)-acp [Oleoyl-(acyl-carrier-protein)]  (chloroplast)
   Genes: ATTanz_1_5G23900

61. 3-hydroxyacyl-(acyl-carrier-protein) dehydratase, EC 4.2.1.59
   [FA0706] 6:0;O-acp [(R)-3-Hydroxyhexanoyl-(acyl-carrier-protein)] + 0.918124 prot_G01291 => H2O, water + [FA0706] 6:1(2E)-acp [trans-Hex-2-enoyl-(acyl-carrier-protein)]  (chloroplast)
   Genes: ATTanz_1_5G18350

62. 3-hydroxyacyl-(acyl-carrier-protein) dehydratase, EC 4.2.1.59
   [FA0706] 18:0;O-acp [(R)-3-Hydroxyoctadecanoyl-(acyl-carrier-protein)] + 0.918124 prot_G01291 => H2O, water + [FA0706] 18:1(2E)-acp [trans-Octadec-2-enoyl-(acyl-carrier-protein)]  (chloroplast)
   Genes: ATTanz_1_5G18350

63. 3-hydroxyacyl-(acyl-carrier-protein) dehydratase, EC 4.2.1.59
   [FA0706] 16:0;O-acp [(3R)-3-Hydroxypalmitoyl-(acyl-carrier-protein)] + 0.918124 prot_G01291 => H2O, water + [FA0706] 16:1(2E)-acp [trans-Hexadec-2-enoyl-(acyl-carrier-protein)]  (chloroplast)
   Genes: ATTanz_1_5G18350

64. 3-hydroxyacyl-(acyl-carrier-protein) dehydratase, EC 4.2.1.59
   [FA0706] 4:0;3OH-acp [(3R)-3-Hydroxybutanoyl-(acyl-carrier-protein)] + 0.918124 prot_G01291 => [FA0706] 4:1(2E)-acp [But-2-enoyl-(acyl-carrier-protein)] + H2O, water  (chloroplast)
   Genes: ATTanz_1_5G18350

65. malonyl-CoA:[acyl-carrier-protein] S-malonyltransferase (reversible), EC 2.3.1.39, 2.3.1.85, 2.3.1.86, 2.3.1.-
   Malonyl-acyl-carrier-protein + CoA + 0.00561551 prot_G00576 => [FA0705] CoA 3:1;O2 [Malonyl-Coenzyme A] + holo-[acyl-carrier-protein]  (chloroplast)
   Genes: ATTanz_1_2G29620

66. A-CoA carboxylase, EC 6.4.1.2
   Adenosine 5-triphosphate + [FA0705] CoA 2:0 [Acetyl coenzyme A] + Bicarbonate + 0.659819 prot_G00582 + 0.405519 prot_G01460 + 0.449197 prot_G01496 + 0.513437 prot_P56765 => Adenosine 5-diphosphate + Orthophosphate + H+, proton + [FA0705] CoA 3:1;O2 [Malonyl-Coenzyme A]  (chloroplast)
   Genes: ATTanz_1_2G37230 and ATTanz_1_5G24010 and ATTanz_1_5G36520 and AtCg00500

Genes: ATTanz_1_2G37230, ATTanz_1_5G23220, ATTanz_1_5G36520, AtCg00500, ATTanz_1_5G24010, ATTanz_1_2G14030, ATTanz_1_1G17350, ATTanz_1_3G34150, ATTanz_1_2G22240, ATTanz_1_5G18350, ATTanz_1_1G32490, ATTanz_1_1G54850, ATTanz_1_5G46320, ATTanz_1_2G29620, At3g25110, At4g13050, ATTanz_1_1G42120, ATTanz_1_2G42950, ATTanz_1_3G11680, ATTanz_1_3G11700, ATTanz_1_5G23890, ATTanz_1_5G23900